Membrane Lipid Metabolism in Escherichia coli str. K-12 substr. MG1655
Subsystem of Model Exported from COBRA Toolbox (MauxFear/MAFBA), a genome-scale metabolic model of Escherichia coli str. K-12 substr. MG1655. It holds 80 reactions and 17 genes.

- (S)-3-Hydroxydecanoyl-CoA [cytosol] → Trans-Dec-2-enoyl-CoA [cytosol] + H2O [cytosol] + 8.82901e-05 P [unknownCompartment4]. 3-hydroxyacyl-CoA dehydratase (3-hydroxydecanoyl-CoA) (EC 1.1.1.35, 4.2.1.17), encoded by fadJ [b2341] or fadB [b3846].
- Trans-Dec-2-enoyl-CoA [cytosol] + H2O [cytosol] → (S)-3-Hydroxydecanoyl-CoA [cytosol] + 0.00445165 P [unknownCompartment4]. 3-hydroxyacyl-CoA dehydratase (3-hydroxydecanoyl-CoA) (EC 1.1.1.35, 4.2.1.17), encoded by fadJ [b2341] or fadB [b3846].
- Nicotinamide adenine dinucleotide [cytosol] + (S)-3-Hydroxydecanoyl-CoA [cytosol] → H+ [cytosol] + 3-Oxodecanoyl-CoA [cytosol] + Nicotinamide adenine dinucleotide - reduced [cytosol] + 8.39859 P [unknownCompartment4]. 3-hydroxyacyl-CoA dehydrogenase (3-oxodecanoyl-CoA) (EC 1.1.1.35), encoded by fadB [b3846] or fadJ [b2341].
- H+ [cytosol] + 3-Oxodecanoyl-CoA [cytosol] + Nicotinamide adenine dinucleotide - reduced [cytosol] → Nicotinamide adenine dinucleotide [cytosol] + (S)-3-Hydroxydecanoyl-CoA [cytosol] + 0.0001467 P [unknownCompartment4]. 3-hydroxyacyl-CoA dehydrogenase (3-oxodecanoyl-CoA) (EC 1.1.1.35), encoded by fadB [b3846] or fadJ [b2341].
- 3-Oxodecanoyl-CoA [cytosol] + Coenzyme A [cytosol] → Acetyl-CoA [cytosol] + Octanoyl-CoA (n-C8:0CoA) [cytosol] + 0.00120386 P [unknownCompartment4]. Acetyl-CoA C-acyltransferase (octanoyl-CoA) (r) (EC 2.3.1.16), encoded by fadI [b2342] or fadA [b3845].
- Acetyl-CoA [cytosol] + ATP [cytosol] + Bicarbonate [cytosol] → H+ [cytosol] + ADP [cytosol] + Phosphate [cytosol] + Malonyl CoA [cytosol] + 0.00194876 P [unknownCompartment4]. Acetyl-CoA carboxylase (EC 6.3.4.14), encoded by accD [b2316] and accB [b3255] and accC [b3256] and accA [b0185].
- Malonyl CoA [cytosol] + Acyl carrier protein [cytosol] → Coenzyme A [cytosol] + Malonyl-[acyl-carrier protein] [cytosol] + 0.0019666 P [unknownCompartment4]. Malonyl-CoA-ACP transacylase (EC 2.3.1.39), encoded by acpP [b1094] and fabD [b1092].
- H+ [cytosol] + Malonyl-[acyl-carrier protein] [cytosol] → Acetyl-ACP [cytosol] + CO2 [cytosol] + 0.359618 P [unknownCompartment4]. Malonyl-ACP decarboxylase (EC 2.3.1.41), encoded by fabB [b2323].
- H+ [cytosol] + Acetyl-ACP [cytosol] + Malonyl-[acyl-carrier protein] [cytosol] → Acetoacetyl-ACP [cytosol] + CO2 [cytosol] + Acyl carrier protein [cytosol] + 0.359618 P [unknownCompartment4]. Beta-ketoacyl-ACP synthase (EC 2.3.1.41), encoded by fabB [b2323] or fabF [b1095].
- Acetyl-CoA [cytosol] + Acyl carrier protein [cytosol] → Acetyl-ACP [cytosol] + Coenzyme A [cytosol] + 0.00488038 P [unknownCompartment4]. Acetyl-CoA ACP transacylase (EC 2.3.1.180), encoded by acpP [b1094] and fabH [b1091].
- Acetyl-ACP [cytosol] + Coenzyme A [cytosol] → Acetyl-CoA [cytosol] + Acyl carrier protein [cytosol] + 0.0399449 P [unknownCompartment4]. Acetyl-CoA ACP transacylase (EC 2.3.1.180), encoded by acpP [b1094] and fabH [b1091].
- Acetyl-CoA [cytosol] + Tetradecanoyl-CoA (n-C14:0CoA) [cytosol] → 3-Oxohexadecanoyl-CoA [cytosol] + Coenzyme A [cytosol] + 0.0127265 P [unknownCompartment4]. Acetyl-CoA C-acyltransferase (tetradecanoyl-CoA) (r) (EC 2.3.1.16), encoded by fadI [b2342] or fadA [b3845].
- H+ [cytosol] + 3-Oxohexadecanoyl-CoA [cytosol] + Nicotinamide adenine dinucleotide - reduced [cytosol] → Nicotinamide adenine dinucleotide [cytosol] + (S)-3-Hydroxyhexadecanoyl-CoA [cytosol] + 0.0001467 P [unknownCompartment4]. 3-hydroxyacyl-CoA dehydrogenase (3-oxohexadecanoyl-CoA) (EC 1.1.1.35), encoded by fadJ [b2341] or fadB [b3846].
- (S)-3-Hydroxyhexadecanoyl-CoA [cytosol] → H2O [cytosol] + Trans-Hexadec-2-enoyl-CoA [cytosol] + 8.82901e-05 P [unknownCompartment4]. 3-hydroxyacyl-CoA dehydratase (3-hydroxyhexadecanoyl-CoA) (EC 1.1.1.35, 4.2.1.17), encoded by fadJ [b2341] or fadB [b3846].
- H2O [cytosol] + Trans-Hexadec-2-enoyl-CoA [cytosol] → (S)-3-Hydroxyhexadecanoyl-CoA [cytosol] + 0.00445165 P [unknownCompartment4]. 3-hydroxyacyl-CoA dehydratase (3-hydroxyhexadecanoyl-CoA) (EC 1.1.1.35, 4.2.1.17), encoded by fadJ [b2341] or fadB [b3846].
- Nicotinamide adenine dinucleotide [cytosol] + (S)-3-Hydroxyhexadecanoyl-CoA [cytosol] → H+ [cytosol] + 3-Oxohexadecanoyl-CoA [cytosol] + Nicotinamide adenine dinucleotide - reduced [cytosol] + 8.39859 P [unknownCompartment4]. 3-hydroxyacyl-CoA dehydrogenase (3-oxohexadecanoyl-CoA) (EC 1.1.1.35), encoded by fadJ [b2341] or fadB [b3846].
- 3-Oxohexadecanoyl-CoA [cytosol] + Coenzyme A [cytosol] → Acetyl-CoA [cytosol] + Tetradecanoyl-CoA (n-C14:0CoA) [cytosol] + 0.00120386 P [unknownCompartment4]. Acetyl-CoA C-acyltransferase (tetradecanoyl-CoA) (r) (EC 2.3.1.16), encoded by fadI [b2342] or fadA [b3845].
- Acetyl-CoA [cytosol] + Butanoyl-CoA [cytosol] → 3-Oxohexanoyl-CoA [cytosol] + Coenzyme A [cytosol] + 0.0127265 P [unknownCompartment4]. Acetyl-CoA C-acyltransferase (butanoyl-CoA) (r) (EC 2.3.1.16), encoded by fadI [b2342] or fadA [b3845].
- H+ [cytosol] + 3-Oxohexanoyl-CoA [cytosol] + Nicotinamide adenine dinucleotide - reduced [cytosol] → Nicotinamide adenine dinucleotide [cytosol] + (S)-3-Hydroxyhexanoyl-CoA [cytosol] + 0.0001467 P [unknownCompartment4]. 3-hydroxyacyl-CoA dehydrogenase (3-oxohexanoyl-CoA) (EC 1.1.1.35), encoded by fadB [b3846] or fadJ [b2341].
- (S)-3-Hydroxyhexanoyl-CoA [cytosol] → Trans-Hex-2-enoyl-CoA [cytosol] + H2O [cytosol] + 8.82901e-05 P [unknownCompartment4]. 3-hydroxyacyl-CoA dehydratase (3-hydroxyhexanoyl-CoA) (EC 1.1.1.35, 4.2.1.17), encoded by fadJ [b2341] or fadB [b3846].
- Trans-Hex-2-enoyl-CoA [cytosol] + H2O [cytosol] → (S)-3-Hydroxyhexanoyl-CoA [cytosol] + 0.00445165 P [unknownCompartment4]. 3-hydroxyacyl-CoA dehydratase (3-hydroxyhexanoyl-CoA) (EC 1.1.1.35, 4.2.1.17), encoded by fadJ [b2341] or fadB [b3846].
- Nicotinamide adenine dinucleotide [cytosol] + (S)-3-Hydroxyhexanoyl-CoA [cytosol] → H+ [cytosol] + 3-Oxohexanoyl-CoA [cytosol] + Nicotinamide adenine dinucleotide - reduced [cytosol] + 8.39859 P [unknownCompartment4]. 3-hydroxyacyl-CoA dehydrogenase (3-oxohexanoyl-CoA) (EC 1.1.1.35), encoded by fadB [b3846] or fadJ [b2341].
- 3-Oxohexanoyl-CoA [cytosol] + Coenzyme A [cytosol] → Acetyl-CoA [cytosol] + Butanoyl-CoA [cytosol] + 0.00120386 P [unknownCompartment4]. Acetyl-CoA C-acyltransferase (butanoyl-CoA) (r) (EC 2.3.1.16), encoded by fadI [b2342] or fadA [b3845].
- Acetyl-CoA [cytosol] + Hexanoyl-CoA (n-C6:0CoA) [cytosol] → 3-Oxooctanoyl-CoA [cytosol] + Coenzyme A [cytosol] + 0.0127265 P [unknownCompartment4]. Acetyl-CoA C-acyltransferase (hexanoyl-CoA) (r) (EC 2.3.1.16), encoded by fadI [b2342] or fadA [b3845].
- H+ [cytosol] + 3-Oxooctanoyl-CoA [cytosol] + Nicotinamide adenine dinucleotide - reduced [cytosol] → Nicotinamide adenine dinucleotide [cytosol] + (S)-3-Hydroxyoctanoyl-CoA [cytosol] + 0.0001467 P [unknownCompartment4]. 3-hydroxyacyl-CoA dehydrogenase (3-oxooctanoyl-CoA) (EC 1.1.1.35), encoded by fadB [b3846] or fadJ [b2341].
- (S)-3-Hydroxyoctanoyl-CoA [cytosol] → H2O [cytosol] + Trans-Oct-2-enoyl-CoA [cytosol] + 8.82901e-05 P [unknownCompartment4]. 3-hydroxyacyl-CoA dehydratase (3-hydroxyoctanoyl-CoA) (EC 1.1.1.35, 4.2.1.17), encoded by fadJ [b2341] or fadB [b3846].
- H2O [cytosol] + Trans-Oct-2-enoyl-CoA [cytosol] → (S)-3-Hydroxyoctanoyl-CoA [cytosol] + 0.00445165 P [unknownCompartment4]. 3-hydroxyacyl-CoA dehydratase (3-hydroxyoctanoyl-CoA) (EC 1.1.1.35, 4.2.1.17), encoded by fadJ [b2341] or fadB [b3846].
- Nicotinamide adenine dinucleotide [cytosol] + (S)-3-Hydroxyoctanoyl-CoA [cytosol] → H+ [cytosol] + 3-Oxooctanoyl-CoA [cytosol] + Nicotinamide adenine dinucleotide - reduced [cytosol] + 8.39859 P [unknownCompartment4]. 3-hydroxyacyl-CoA dehydrogenase (3-oxooctanoyl-CoA) (EC 1.1.1.35), encoded by fadB [b3846] or fadJ [b2341].
- 3-Oxooctanoyl-CoA [cytosol] + Coenzyme A [cytosol] → Acetyl-CoA [cytosol] + Hexanoyl-CoA (n-C6:0CoA) [cytosol] + 0.00120386 P [unknownCompartment4]. Acetyl-CoA C-acyltransferase (hexanoyl-CoA) (r) (EC 2.3.1.16), encoded by fadI [b2342] or fadA [b3845].
- Acetyl-CoA [cytosol] + Octanoyl-CoA (n-C8:0CoA) [cytosol] → 3-Oxodecanoyl-CoA [cytosol] + Coenzyme A [cytosol] + 0.0127265 P [unknownCompartment4]. Acetyl-CoA C-acyltransferase (octanoyl-CoA) (r) (EC 2.3.1.16), encoded by fadI [b2342] or fadA [b3845].
- Acetyl-CoA [cytosol] + Decanoyl-CoA (n-C10:0CoA) [cytosol] → 3-Oxododecanoyl-CoA [cytosol] + Coenzyme A [cytosol] + 0.0127265 P [unknownCompartment4]. Acetyl-CoA C-acyltransferase (decanoyl-CoA) (r) (EC 2.3.1.16), encoded by fadA [b3845] or fadI [b2342].
- H+ [cytosol] + 3-Oxododecanoyl-CoA [cytosol] + Nicotinamide adenine dinucleotide - reduced [cytosol] → Nicotinamide adenine dinucleotide [cytosol] + (S)-3-Hydroxydodecanoyl-CoA [cytosol] + 0.0001467 P [unknownCompartment4]. 3-hydroxyacyl-CoA dehydrogenase (3-oxododecanoyl-CoA) (EC 1.1.1.35), encoded by fadB [b3846] or fadJ [b2341].
- (S)-3-Hydroxydodecanoyl-CoA [cytosol] → H2O [cytosol] + Trans-Dodec-2-enoyl-CoA [cytosol] + 8.82901e-05 P [unknownCompartment4]. 3-hydroxyacyl-CoA dehydratase (3-hydroxydodecanoyl-CoA) (EC 1.1.1.35, 4.2.1.17), encoded by fadJ [b2341] or fadB [b3846].
- H2O [cytosol] + Trans-Dodec-2-enoyl-CoA [cytosol] → (S)-3-Hydroxydodecanoyl-CoA [cytosol] + 0.00445165 P [unknownCompartment4]. 3-hydroxyacyl-CoA dehydratase (3-hydroxydodecanoyl-CoA) (EC 1.1.1.35, 4.2.1.17), encoded by fadJ [b2341] or fadB [b3846].
- Nicotinamide adenine dinucleotide [cytosol] + (S)-3-Hydroxydodecanoyl-CoA [cytosol] → H+ [cytosol] + 3-Oxododecanoyl-CoA [cytosol] + Nicotinamide adenine dinucleotide - reduced [cytosol] + 8.39859 P [unknownCompartment4]. 3-hydroxyacyl-CoA dehydrogenase (3-oxododecanoyl-CoA) (EC 1.1.1.35), encoded by fadB [b3846] or fadJ [b2341].
- 3-Oxododecanoyl-CoA [cytosol] + Coenzyme A [cytosol] → Acetyl-CoA [cytosol] + Decanoyl-CoA (n-C10:0CoA) [cytosol] + 0.00120386 P [unknownCompartment4]. Acetyl-CoA C-acyltransferase (decanoyl-CoA) (r) (EC 2.3.1.16), encoded by fadA [b3845] or fadI [b2342].
- Acetyl-CoA [cytosol] + Dodecanoyl-CoA (n-C12:0CoA) [cytosol] → 3-Oxotetradecanoyl-CoA [cytosol] + Coenzyme A [cytosol] + 0.0127265 P [unknownCompartment4]. Acetyl-CoA C-acyltransferase (dodecanoyl-CoA) (r) (EC 2.3.1.16), encoded by fadI [b2342] or fadA [b3845].
- H+ [cytosol] + 3-Oxotetradecanoyl-CoA [cytosol] + Nicotinamide adenine dinucleotide - reduced [cytosol] → Nicotinamide adenine dinucleotide [cytosol] + (S)-3-Hydroxytetradecanoyl-CoA [cytosol] + 0.0001467 P [unknownCompartment4]. 3-hydroxyacyl-CoA dehydrogenase (3-oxotetradecanoyl-CoA) (EC 1.1.1.35), encoded by fadB [b3846] or fadJ [b2341].
- (S)-3-Hydroxytetradecanoyl-CoA [cytosol] → H2O [cytosol] + Trans-Tetradec-2-enoyl-CoA [cytosol] + 8.82901e-05 P [unknownCompartment4]. 3-hydroxyacyl-CoA dehydratase (3-hydroxytetradecanoyl-CoA) (EC 1.1.1.35, 4.2.1.17), encoded by fadJ [b2341] or fadB [b3846].
- H2O [cytosol] + Trans-Tetradec-2-enoyl-CoA [cytosol] → (S)-3-Hydroxytetradecanoyl-CoA [cytosol] + 0.00445165 P [unknownCompartment4]. 3-hydroxyacyl-CoA dehydratase (3-hydroxytetradecanoyl-CoA) (EC 1.1.1.35, 4.2.1.17), encoded by fadJ [b2341] or fadB [b3846].
- Nicotinamide adenine dinucleotide [cytosol] + (S)-3-Hydroxytetradecanoyl-CoA [cytosol] → H+ [cytosol] + 3-Oxotetradecanoyl-CoA [cytosol] + Nicotinamide adenine dinucleotide - reduced [cytosol] + 8.39859 P [unknownCompartment4]. 3-hydroxyacyl-CoA dehydrogenase (3-oxotetradecanoyl-CoA) (EC 1.1.1.35), encoded by fadB [b3846] or fadJ [b2341].
- 3-Oxotetradecanoyl-CoA [cytosol] + Coenzyme A [cytosol] → Acetyl-CoA [cytosol] + Dodecanoyl-CoA (n-C12:0CoA) [cytosol] + 0.00120386 P [unknownCompartment4]. Acetyl-CoA C-acyltransferase (dodecanoyl-CoA) (r) (EC 2.3.1.16), encoded by fadI [b2342] or fadA [b3845].
- 2 Acetyl-CoA [cytosol] → Acetoacetyl-CoA [cytosol] + Coenzyme A [cytosol] + 0.0125634 P [unknownCompartment4]. Acetyl-CoA C-acetyltransferase (EC 2.3.1.16, 2.3.1.9), encoded by atoB [b2224] or fadI [b2342] or fadA [b3845].
- H+ [cytosol] + Acetoacetyl-CoA [cytosol] + Nicotinamide adenine dinucleotide - reduced [cytosol] → Nicotinamide adenine dinucleotide [cytosol] + (S)-3-Hydroxybutanoyl-CoA [cytosol] + 0.0001467 P [unknownCompartment4]. 3-hydroxyacyl-CoA dehydrogenase (acetoacetyl-CoA) (EC 1.1.1.35), encoded by fadB [b3846] or fadJ [b2341].
- (S)-3-Hydroxybutanoyl-CoA [cytosol] → H2O [cytosol] + Crotonoyl-CoA [cytosol] + 0.00223962 P [unknownCompartment4]. 3-hydroxyacyl-CoA dehydratase (3-hydroxybutanoyl-CoA) (EC 1.1.1.35, 4.2.1.17), encoded by fadJ [b2341] or fadB [b3846].
- Flavin adenine dinucleotide reduced [cytosol] + Crotonoyl-CoA [cytosol] → Butanoyl-CoA [cytosol] + Flavin adenine dinucleotide oxidized [cytosol] + 0.0016299 P [unknownCompartment4]. Acyl-CoA dehydrogenase (butanoyl-CoA) (EC 1.3.-.-), encoded by ydiO [b1695].
- Butanoyl-CoA [cytosol] + Flavin adenine dinucleotide oxidized [cytosol] → Flavin adenine dinucleotide reduced [cytosol] + Crotonoyl-CoA [cytosol] + 0.00485533 P [unknownCompartment4] + 0.00485533 M [unknownCompartment4]. Acyl-CoA dehydrogenase (butanoyl-CoA) (EC 1.3.8.7), encoded by fadE [b0221].
- H2O [cytosol] + Crotonoyl-CoA [cytosol] → (S)-3-Hydroxybutanoyl-CoA [cytosol] + 3.45977e-05 P [unknownCompartment4]. 3-hydroxyacyl-CoA dehydratase (3-hydroxybutanoyl-CoA) (EC 4.2.1.17), encoded by fadJ [b2341] or fadB [b3846].
- Nicotinamide adenine dinucleotide [cytosol] + (S)-3-Hydroxybutanoyl-CoA [cytosol] → H+ [cytosol] + Acetoacetyl-CoA [cytosol] + Nicotinamide adenine dinucleotide - reduced [cytosol] + 0.00447686 P [unknownCompartment4]. 3-hydroxyacyl-CoA dehydrogenase (acetoacetyl-CoA) (EC 1.1.1.35, 4.2.1.17), encoded by fadB [b3846] or fadJ [b2341].
- Acetoacetyl-CoA [cytosol] + Coenzyme A [cytosol] → 2 Acetyl-CoA [cytosol] + 0.000371071 P [unknownCompartment4]. Acetyl-CoA C-acetyltransferase (EC 2.3.1.16, 2.3.1.9), encoded by atoB [b2224] or fadI [b2342] or fadA [b3845].
- H+ [cytosol] + Acetyl-CoA [cytosol] + Malonyl-[acyl-carrier protein] [cytosol] → Acetoacetyl-ACP [cytosol] + Coenzyme A [cytosol] + CO2 [cytosol] + 0.00388011 P [unknownCompartment4]. Beta-ketoacyl-ACP synthase (2) (EC 2.3.1.180), encoded by fabH [b1091].
- Acetyl-CoA [cytosol] + Oxalate [cytosol] → Acetate [cytosol] + Oxalyl-CoA [cytosol] + 0.00139721 P [unknownCompartment4]. Acetyl-CoA:oxalate CoA-transferase (EC 2.8.3.19), encoded by yfdE [b2371].
- Acetate [cytosol] + Oxalyl-CoA [cytosol] → Acetyl-CoA [cytosol] + Oxalate [cytosol] + 0.00165124 P [unknownCompartment4]. Acetyl-CoA:oxalate CoA-transferase (EC 2.8.3.19), encoded by yfdE [b2371].
- Acetyl-CoA [cytosol] + Palmitoyl-CoA (n-C16:0CoA) [cytosol] → 3-Oxooctadecanoyl-CoA [cytosol] + Coenzyme A [cytosol] + 0.0127265 P [unknownCompartment4]. Acetyl-CoA acyltransferase (hexadecanoyl-CoA), (r) (EC 2.3.1.16), encoded by fadI [b2342] or fadA [b3845].
- H+ [cytosol] + 3-Oxooctadecanoyl-CoA [cytosol] + Nicotinamide adenine dinucleotide - reduced [cytosol] → (S)-3-Hydroxyoctadecanoyl-CoA [cytosol] + Nicotinamide adenine dinucleotide [cytosol] + 0.0001467 P [unknownCompartment4]. 3-hydroxyacyl-CoA dehydrogenase (3-oxooctadecanoyl-CoA), peroxisomal (EC 1.1.1.35), encoded by fadB [b3846] or fadJ [b2341].
- (S)-3-Hydroxyoctadecanoyl-CoA [cytosol] → Trans-Octadec-2-enoyl-CoA [cytosol] + H2O [cytosol] + 0.00445165 P [unknownCompartment4]. 3-hydroxyacyl-CoA dehydratase (3-hydroxyoctadecanoyl-CoA) (EC 1.1.1.35, 4.2.1.17), encoded by fadJ [b2341] or fadB [b3846].
- Trans-Octadec-2-enoyl-CoA [cytosol] + H2O [cytosol] → (S)-3-Hydroxyoctadecanoyl-CoA [cytosol] + 0.00445165 P [unknownCompartment4]. 3-hydroxyacyl-CoA dehydratase (3-hydroxyoctadecanoyl-CoA) (EC 1.1.1.35, 4.2.1.17), encoded by fadJ [b2341] or fadB [b3846].
- (S)-3-Hydroxyoctadecanoyl-CoA [cytosol] + Nicotinamide adenine dinucleotide [cytosol] → H+ [cytosol] + 3-Oxooctadecanoyl-CoA [cytosol] + Nicotinamide adenine dinucleotide - reduced [cytosol] + 8.39859 P [unknownCompartment4]. 3-hydroxyacyl-CoA dehydrogenase (3-oxooctadecanoyl-CoA), peroxisomal (EC 1.1.1.35), encoded by fadB [b3846] or fadJ [b2341].
- 3-Oxooctadecanoyl-CoA [cytosol] + Coenzyme A [cytosol] → Acetyl-CoA [cytosol] + Palmitoyl-CoA (n-C16:0CoA) [cytosol] + 0.0127265 P [unknownCompartment4]. Acetyl-CoA acyltransferase (hexadecanoyl-CoA), (r) (EC 2.3.1.16), encoded by fadI [b2342] or fadA [b3845].
- Palmitoyl-CoA (n-C16:0CoA) [cytosol] + Flavin adenine dinucleotide oxidized [cytosol] → Flavin adenine dinucleotide reduced [cytosol] + Trans-Hexadec-2-enoyl-CoA [cytosol] + 0.0163237 P [unknownCompartment4] + 0.0163237 M [unknownCompartment4]. Acyl-CoA dehydrogenase (hexadecanoyl-CoA) (EC 1.3.8.7, 1.3.8.8), encoded by fadE [b0221].
- Flavin adenine dinucleotide reduced [cytosol] + Trans-Hexadec-2-enoyl-CoA [cytosol] → Palmitoyl-CoA (n-C16:0CoA) [cytosol] + Flavin adenine dinucleotide oxidized [cytosol] + 0.0166915 P [unknownCompartment4] + 0.0166915 M [unknownCompartment4]. Acyl-CoA dehydrogenase (hexadecanoyl-CoA) (EC 1.3.8.7, 1.3.8.8), encoded by fadE [b0221].
- Trans-Hexadec-2-enoyl-CoA [cytosol] → Hexadecenoyl-CoA (n-C16:1CoA) [cytosol] + 0.000550693 P [unknownCompartment4]. 3-cis-2-trans-enoyl-CoA isomerase (EC 5.3.3.8), encoded by fadB [b3846].
- Hexadecenoyl-CoA (n-C16:1CoA) [cytosol] → Trans-Hexadec-2-enoyl-CoA [cytosol] + 0.000550693 P [unknownCompartment4]. 3-cis-2-trans-enoyl-CoA isomerase (EC 5.3.3.8), encoded by fadB [b3846].
- Flavin adenine dinucleotide reduced [cytosol] + Trans-Octadec-2-enoyl-CoA [cytosol] → Stearoyl-CoA (n-C18:0CoA) [cytosol] + Flavin adenine dinucleotide oxidized [cytosol] + 0.00758113 P [unknownCompartment4] + 0.00758113 M [unknownCompartment4]. Acyl-CoA dehydrogenase (octadecanoyl-CoA) (EC 1.3.8.7, 1.3.8.8), encoded by fadE [b0221].
- Stearoyl-CoA (n-C18:0CoA) [cytosol] + Flavin adenine dinucleotide oxidized [cytosol] → Flavin adenine dinucleotide reduced [cytosol] + Trans-Octadec-2-enoyl-CoA [cytosol] + 0.00758113 P [unknownCompartment4] + 0.00758113 M [unknownCompartment4]. Acyl-CoA dehydrogenase (octadecanoyl-CoA) (EC 1.3.8.7, 1.3.8.8), encoded by fadE [b0221].
- Trans-Octadec-2-enoyl-CoA [cytosol] → Octadecenoyl-CoA (n-C18:1CoA) [cytosol] + 0.000550693 P [unknownCompartment4]. 3-cis-2-trans-enoyl-CoA isomerase (EC 5.3.3.8), encoded by fadB [b3846].
- Octadecenoyl-CoA (n-C18:1CoA) [cytosol] → Trans-Octadec-2-enoyl-CoA [cytosol] + 0.000550693 P [unknownCompartment4]. 3-cis-2-trans-enoyl-CoA isomerase (EC 5.3.3.8), encoded by fadB [b3846].
- Dodecanoyl-CoA (n-C12:0CoA) [cytosol] + Flavin adenine dinucleotide oxidized [cytosol] → Flavin adenine dinucleotide reduced [cytosol] + Trans-Dodec-2-enoyl-CoA [cytosol] + 0.00424114 P [unknownCompartment4] + 0.00424114 M [unknownCompartment4]. Acyl-CoA dehydrogenase (dodecanoyl-CoA) (EC 1.3.8.7), encoded by fadE [b0221].
- Flavin adenine dinucleotide reduced [cytosol] + Trans-Dodec-2-enoyl-CoA [cytosol] → Dodecanoyl-CoA (n-C12:0CoA) [cytosol] + Flavin adenine dinucleotide oxidized [cytosol] + 0.00424114 P [unknownCompartment4] + 0.00424114 M [unknownCompartment4]. Acyl-CoA dehydrogenase (dodecanoyl-CoA) (EC 1.3.8.7, 1.3.8.8), encoded by fadE [b0221].
- Flavin adenine dinucleotide reduced [cytosol] + Trans-Tetradec-2-enoyl-CoA [cytosol] → Tetradecanoyl-CoA (n-C14:0CoA) [cytosol] + Flavin adenine dinucleotide oxidized [cytosol] + 0.00648187 P [unknownCompartment4] + 0.00648187 M [unknownCompartment4]. Acyl-CoA dehydrogenase (tetradecanoyl-CoA) (EC 1.3.8.7, 1.3.8.8), encoded by fadE [b0221].
- Tetradecanoyl-CoA (n-C14:0CoA) [cytosol] + Flavin adenine dinucleotide oxidized [cytosol] → Flavin adenine dinucleotide reduced [cytosol] + Trans-Tetradec-2-enoyl-CoA [cytosol] + 0.00699902 P [unknownCompartment4] + 0.00699902 M [unknownCompartment4]. Acyl-CoA dehydrogenase (tetradecanoyl-CoA) (EC 1.3.8.7), encoded by fadE [b0221].
- Trans-Tetradec-2-enoyl-CoA [cytosol] → Tetradecenoyl-CoA (n-C14:1CoA) [cytosol] + 0.000550693 P [unknownCompartment4]. 3-cis-2-trans-enoyl-CoA isomerase (EC 5.3.3.8), encoded by fadB [b3846].
- Tetradecenoyl-CoA (n-C14:1CoA) [cytosol] → Trans-Tetradec-2-enoyl-CoA [cytosol] + 0.000550693 P [unknownCompartment4]. 3-cis-2-trans-enoyl-CoA isomerase (EC 5.3.3.8), encoded by fadB [b3846].
- Decanoyl-CoA (n-C10:0CoA) [cytosol] + Flavin adenine dinucleotide oxidized [cytosol] → Flavin adenine dinucleotide reduced [cytosol] + Trans-Dec-2-enoyl-CoA [cytosol] + 4.96782e-05 P [unknownCompartment4] + 4.96782e-05 M [unknownCompartment4]. Acyl-CoA dehydrogenase (decanoyl-CoA) (EC 1.3.99.3), encoded by fadE [b0221].
- Flavin adenine dinucleotide reduced [cytosol] + Trans-Dec-2-enoyl-CoA [cytosol] → Decanoyl-CoA (n-C10:0CoA) [cytosol] + Flavin adenine dinucleotide oxidized [cytosol] + 4.96782e-05 P [unknownCompartment4] + 4.96782e-05 M [unknownCompartment4]. Acyl-CoA dehydrogenase (decanoyl-CoA) (EC 1.3.99.3), encoded by fadE [b0221].
- Hexanoyl-CoA (n-C6:0CoA) [cytosol] + Flavin adenine dinucleotide oxidized [cytosol] → Flavin adenine dinucleotide reduced [cytosol] + Trans-Hex-2-enoyl-CoA [cytosol] + 8.27473e-06 P [unknownCompartment4] + 8.27473e-06 M [unknownCompartment4]. Acyl-CoA dehydrogenase (hexanoyl-CoA) (EC 1.3.99.3), encoded by fadE [b0221].
- Flavin adenine dinucleotide reduced [cytosol] + Trans-Hex-2-enoyl-CoA [cytosol] → Hexanoyl-CoA (n-C6:0CoA) [cytosol] + Flavin adenine dinucleotide oxidized [cytosol] + 4.96782e-05 P [unknownCompartment4] + 4.96782e-05 M [unknownCompartment4]. Acyl-CoA dehydrogenase (hexanoyl-CoA) (EC 1.3.99.3), encoded by fadE [b0221].
- Flavin adenine dinucleotide reduced [cytosol] + Trans-Oct-2-enoyl-CoA [cytosol] → Octanoyl-CoA (n-C8:0CoA) [cytosol] + Flavin adenine dinucleotide oxidized [cytosol] + 0.00111118 P [unknownCompartment4] + 0.00111118 M [unknownCompartment4]. Acyl-CoA dehydrogenase (octanoyl-CoA) (EC 1.3.8.7, 1.3.8.8), encoded by fadE [b0221].
- Octanoyl-CoA (n-C8:0CoA) [cytosol] + Flavin adenine dinucleotide oxidized [cytosol] → Flavin adenine dinucleotide reduced [cytosol] + Trans-Oct-2-enoyl-CoA [cytosol] + 0.00404065 P [unknownCompartment4] + 0.00404065 M [unknownCompartment4]. Acyl-CoA dehydrogenase (octanoyl-CoA) (EC 1.3.8.7, 1.3.8.8), encoded by fadE [b0221].
- Coenzyme A [cytosol] + Malonyl-[acyl-carrier protein] [cytosol] → Malonyl CoA [cytosol] + Acyl carrier protein [cytosol] + 0.0019666 P [unknownCompartment4]. Malonyl-CoA-ACP transacylase (EC 2.3.1.39), encoded by acpP [b1094] and fabD [b1092].